tRNA charging in Thalassiosira pseudonana
Subsystem of phaeogem Thalassiosira pseudonana, a genome-scale metabolic model of Thalassiosira pseudonana. It holds 21 reactions and 93 genes.

1. alanine-trna ligase
   a tRNAAla + L-alanine + ATP → an L-alanyl-[tRNAAla] + diphosphate + AMP  (cytosol)
   Genes: (THAPSDRAFT_40774) or (THAPSDRAFT_38248) or (THAPSDRAFT_26191) or (THAPSDRAFT_11693)

2. arginyl-trna synthetase
   a tRNAArg + L-arginine + ATP → an L-arginyl-[tRNAArg] + diphosphate + AMP  (cytosol)
   Genes: (THAPSDRAFT_42213) or (THAPSDRAFT_40028) or (THAPSDRAFT_23105) or (THAPSDRAFT_7902)

3. asparaginyl-trna synthetase
   tRNAAsn + L-asparagine + ATP → an L-asparaginyl-[tRNAAsn] + diphosphate + AMP  (cytosol)
   Genes: (THAPSDRAFT_26191) or (THAPSDRAFT_40463)

4. aspartate-tRNA ligase or aspartyl tRNA synthetase
   tRNAasp + L-aspartate + ATP → an L-aspartyl-[tRNAasp] + diphosphate + AMP  (cytosol)
   Genes: (THAPS_38123) or (THAPS_6988) or (THAPSDRAFT_268068) or (THAPS_6800) or (THAPSDRAFT_3189) or (THAPSDRAFT_262625)

5. probable cysteinyl-trna synthetase
   a tRNACys + L-cysteine + ATP → an L-cysteinyl-[tRNACys] + diphosphate + AMP  (cytosol)
   Genes: (THAPSDRAFT_261633) or (THAPSDRAFT_264883 and THAPSDRAFT_260900) or (THAPS_15539) or (THAPSDRAFT_6607) or (THAPSDRAFT_264883 and THAPSDRAFT_13806 and THAPSDRAFT_260900) or (THAPSDRAFT_264883) or (THAPSDRAFT_1499) or (THAPSDRAFT_29232) or (THAPSDRAFT_9485)

6. glutamyl-trna synthetase
   a tRNAglu + L-glutamate + ATP → an L-glutamyl-[tRNAGlu] + diphosphate + AMP  (cytosol)
   Genes: (THAPSDRAFT_26403) or (THAPSDRAFT_42412) or (THAPSDRAFT_264883 and THAPSDRAFT_13806 and THAPSDRAFT_260900) or (THAPSDRAFT_38909) or (THAPSDRAFT_269399) or (THAPSDRAFT_30747) or (THAPSDRAFT_14147) or (THAPSDRAFT_264883) or (THAPSDRAFT_30747 and THAPSDRAFT_263499) or (THAPSDRAFT_42226) or (THAPSDRAFT_264883 and THAPSDRAFT_260900) or (THAPSDRAFT_261027) or (THAPSDRAFT_26403 and THAPSDRAFT_42226) or (THAPSDRAFT_13806) or (THAPSDRAFT_260900) or (THAPSDRAFT_bd686 and THAPSDRAFT_25444)

7. GlnRS
   a tRNAGln + L-glutamine + ATP → an L-glutaminyl-[tRNAGln] + diphosphate + AMP  (cytosol)
   Genes: (THAPSDRAFT_9679) or (THAPSDRAFT_31796) or (THAPSDRAFT_264883 and THAPSDRAFT_13806 and THAPSDRAFT_260900) or (THAPSDRAFT_38909) or (THAPSDRAFT_269399) or (THAPSDRAFT_39979) or (THAPSDRAFT_264883) or (THAPSDRAFT_264883 and THAPSDRAFT_260900) or (THAPSDRAFT_261027) or (THAPSDRAFT_260900) or (THAPSDRAFT_13806)

8. glycyl tRNA synthetase
   a tRNAGly + glycine + ATP → a glycyl-[tRNAGly] + diphosphate + AMP  (cytosol)
   Genes: (THAPSDRAFT_39255) or (THAPSDRAFT_268398) or (THAPSDRAFT_25810) or (THAPSDRAFT_2412)

9. histidyl-trna synthetase
   a tRNAHis + L-histidine + ATP → an L-histidyl-[tRNAHis] + diphosphate + AMP  (cytosol)
   Genes: (THAPSDRAFT_5078) or (THAPSDRAFT_42621)

10. isoleucine-trna synthetase
   a tRNAIle + L-isoleucine + ATP → an L-isoleucyl-[tRNAIle] + diphosphate + AMP  (cytosol)
   Genes: (THAPSDRAFT_36339) or (THAPSDRAFT_26726) or (THAPSDRAFT_39979)

11. leucyl-trna synthetase
   a tRNALeu + L-leucine + ATP → an L-leucyl-[tRNALeu] + diphosphate + AMP  (cytosol)
   Genes: (THAPSDRAFT_39979) or (THAPSDRAFT_261684)

12. lysyl-trna synthetase
   L-lysine + a tRNALys + ATP → an L-lysyl-[tRNALys] + diphosphate + AMP  (cytosol)
   Genes: (THAPSDRAFT_1515) or (THAPSDRAFT_33044) or (THAPSDRAFT_29232) or (THAPSDRAFT_26686)

13. methionyl-trna synthetase
   elongator tRNAMet + ATP + L-methionine → an L-methionyl-[elongator tRNAMet] + diphosphate + AMP  (cytosol)
   Genes: (THAPSDRAFT_13572) or (THAPSDRAFT_24901) or (THAPSDRAFT_264365) or (THAPSDRAFT_38370) or (THAPSDRAFT_263630 and THAPSDRAFT_38924) or (THAPSDRAFT_25033) or (THAPSDRAFT_261387) or (THAPSDRAFT_1283)

14. phenylalanine-trna synthetase-like protein
   a tRNAPhe + L-phenylalanine + ATP → an L-phenylalanyl-[tRNAPhe] + diphosphate + AMP  (cytosol)
   Genes: (THAPSDRAFT_33046) or (THAPS_38073) or (THAPSDRAFT_25960) or (THAPSDRAFT_24163 and THAPSDRAFT_262926) or (THAPSDRAFT_9705)

15. prolyl-trna synthetase
   a tRNAPro + L-proline + ATP → an L-prolyl-[tRNAPro] + diphosphate + AMP  (cytosol)
   Genes: (THAPSDRAFT_269399) or (THAPSDRAFT_42412) or (THAPSDRAFT_14147) or (THAPSDRAFT_26403) or (THAPSDRAFT_32053) or (THAPSDRAFT_264365) or (THAPSDRAFT_42226) or (THAPSDRAFT_30747) or (THAPSDRAFT_261027) or (THAPS_35682) or (THAPSDRAFT_30747 and THAPSDRAFT_263499) or (THAPSDRAFT_26403 and THAPSDRAFT_42226)

16. methionyl-trna synthetase
   initiator tRNAMet + L-methionine + ATP → an L-methionyl-[initiator tRNAMet] + diphosphate + AMP  (cytosol)
   Genes: (THAPSDRAFT_264365) or (THAPSDRAFT_13572) or (THAPSDRAFT_38370) or (THAPSDRAFT_24901) or (THAPSDRAFT_261387) or (THAPSDRAFT_263630 and THAPSDRAFT_38924) or (THAPSDRAFT_25033) or (THAPSDRAFT_1283)

17. seryl-trna synthetase
   a tRNAser + L-serine + ATP → an L-seryl-[tRNAser] + diphosphate + AMP  (cytosol)
   Genes: (THAPSDRAFT_269399) or (THAPSDRAFT_39606) or (THAPSDRAFT_34826) or (THAPSDRAFT_29232) or (THAPSDRAFT_261027)

18. threonyl-trna synthetase
   a tRNAThr + L-threonine + ATP → an L-threonyl-[tRNAThr] + diphosphate + AMP  (cytosol)
   Genes: (THAPSDRAFT_269148) or (THAPSDRAFT_18351) or (THAPSDRAFT_29232) or (THAPSDRAFT_40034) or (THAPSDRAFT_508) or (THAPSDRAFT_22770)

19. probable tryptophanyl tRNA synthetase
   L-tryptophan + a tRNATrp + ATP → AMP + diphosphate + an L-tryptophanyl-[tRNATrp]  (cytosol)
   Genes: (THAPSDRAFT_34357) or (THAPSDRAFT_3461) or (THAPSDRAFT_43160) or (THAPSDRAFT_18846)

20. L-tyrosine:tRNATyr ligase (AMP-forming)
   a tRNATyr + L-tyrosine + ATP → an L-tyrosyl-[tRNATyr] + diphosphate + AMP  (cytosol)
   Genes: (THAPSDRAFT_263630 and THAPSDRAFT_38924) or (THAPSDRAFT_42000) or (THAPSDRAFT_25033) or (THAPSDRAFT_3895) or (THAPSDRAFT_15976) or (THAPSDRAFT_10232) or (THAPSDRAFT_9017) or (THAPSDRAFT_29232) or (THAPSDRAFT_268467) or (THAPSDRAFT_16287 and THAPSDRAFT_36053)

21. dehydroascorbate reductase and valine--tRNA ligase-like protein-like protein
   a tRNAVal + L-valine + ATP → an L-valyl-[tRNAVal] + diphosphate + AMP  (cytosol)
   Genes: (THAPSDRAFT_262459) or (THAPSDRAFT_39979) or (THAPSDRAFT_42971) or (THAPS_269966) or (THAPSDRAFT_29232) or (THAPSDRAFT_260943) or (THAPSDRAFT_15976) or (THAPSDRAFT_13551) or (THAPSDRAFT_260833) or (THAPS_23356)

Genes: THAPSDRAFT_40774, THAPSDRAFT_38248, THAPSDRAFT_26191, THAPSDRAFT_11693, THAPSDRAFT_42213, THAPSDRAFT_40028, THAPSDRAFT_23105, THAPSDRAFT_7902, THAPSDRAFT_40463, THAPS_38123, THAPS_6988, THAPSDRAFT_268068, THAPS_6800, THAPSDRAFT_3189, THAPSDRAFT_262625, THAPSDRAFT_261633, THAPSDRAFT_264883, THAPSDRAFT_260900, THAPS_15539, THAPSDRAFT_6607, THAPSDRAFT_13806, THAPSDRAFT_1499, THAPSDRAFT_29232, THAPSDRAFT_9485, THAPSDRAFT_26403, THAPSDRAFT_42412, THAPSDRAFT_38909, THAPSDRAFT_269399, THAPSDRAFT_30747, THAPSDRAFT_14147, THAPSDRAFT_263499, THAPSDRAFT_42226, THAPSDRAFT_261027, THAPSDRAFT_bd686, THAPSDRAFT_25444, THAPSDRAFT_9679, THAPSDRAFT_31796, THAPSDRAFT_39979, THAPSDRAFT_39255, THAPSDRAFT_268398, THAPSDRAFT_25810, THAPSDRAFT_2412, THAPSDRAFT_5078, THAPSDRAFT_42621, THAPSDRAFT_36339, THAPSDRAFT_26726, THAPSDRAFT_261684, THAPSDRAFT_1515, THAPSDRAFT_33044, THAPSDRAFT_26686, THAPSDRAFT_13572, THAPSDRAFT_24901, THAPSDRAFT_264365, THAPSDRAFT_38370, THAPSDRAFT_263630, THAPSDRAFT_38924, THAPSDRAFT_25033, THAPSDRAFT_261387, THAPSDRAFT_1283, THAPSDRAFT_33046, THAPS_38073, THAPSDRAFT_25960, THAPSDRAFT_24163, THAPSDRAFT_262926, THAPSDRAFT_9705, THAPSDRAFT_32053, THAPS_35682, THAPSDRAFT_39606, THAPSDRAFT_34826, THAPSDRAFT_269148, THAPSDRAFT_18351, THAPSDRAFT_40034, THAPSDRAFT_508, THAPSDRAFT_22770, THAPSDRAFT_34357, THAPSDRAFT_3461, THAPSDRAFT_43160, THAPSDRAFT_18846, THAPSDRAFT_42000, THAPSDRAFT_3895, THAPSDRAFT_15976, THAPSDRAFT_10232, THAPSDRAFT_9017, THAPSDRAFT_268467, THAPSDRAFT_16287, THAPSDRAFT_36053, THAPSDRAFT_262459, THAPSDRAFT_42971, THAPS_269966, THAPSDRAFT_260943, THAPSDRAFT_13551, THAPSDRAFT_260833, THAPS_23356